A KEGG organism pathway
Organism: Lactobacillus delbrueckii subsp. bulgaricus ATCC 11842 (Prokaryotes > Bacteria > Bacilli > Lactobacillus)
Projected from a reference pathway through KEGG orthologs, so not all of it need apply to this organism.

[Genes]
eno (Ldb1294): enolase [K01689; EC 4.2.1.11]
rnr (Ldb1833): Exoribonuclease R [K12573; EC 3.1.13.1]
Ldb0358: ATP-dependent helicase (DEAD/DEAH box family) [K05592; EC 5.6.2.7]
recQ (Ldb0814): ATP-dependent DNA helicase RecQ [K03654; EC 5.6.2.4]
Ldb0600: Putative phosphohydrolase (HD superfamily) [K18682; EC 3.1.-.-]
Ldb0760: Putative hydrolase (metallo-beta-lactamase superfamily) [K12574; EC 3.1.-.-]
Ldb0774: Putative hydrolase (metallo-beta-lactamase superfamily) [K12574; EC 3.1.-.-]
pfk1 (Ldb0838): 6-phosphofructokinase [K00850; EC 2.7.1.11]
dnaK (Ldb1313): Chaperone protein DnaK (heat shock protein) [K04043]
groEL (Ldb1617): 60 kDa chaperonin GroEL [K04077; EC 5.6.1.7]
ppk (Ldb0523): Polyphosphate kinase [K00937; EC 2.7.4.1]

This pathway is RNA degradation - Lactobacillus delbrueckii subsp. bulgaricus ATCC 11842.
KEGG pathway ldb03018
Class: Genetic Information Processing > Folding, sorting and degradation
